One subsystem of 1316409.3 (emmamglass/PATHGENN), a genome-scale metabolic model of Streptococcus sp. HSISB1: 5 reactions and 7 genes.
The model file names no subsystems; reactions are grouped by the subsystem or pathway that their identifiers have in BiGG, VMH, KEGG or MetaCyc, so a group may be only a fragment of its pathway.
The model names genes by KEGG entries, such as smn:SMA_0216. These are probably homologs, not this organism's own genes.

reaction | equation | compartment | EC | gene rule | PMID
Digalactosyl-diacylglycerol galactohydrolase | 2,3-Di-O-acyl-1-O-(6-O-alpha-D-galactosyl-beta-D-galactosyl)-D- glycerol + H2O <-> MGDG + alpha-D-Galactose | cytosol | 3.2.1.22 | smn:SMA_0216 | -
Diglucosyl diacylglycerol synthase | Glcbeta1->3acyl2Gro + UDP-glucose <-> Diglucosyl-diacylglycerol + UDP | cytosol | 2.4.1.-, 2.4.1.315 | mko:MKLM6_1824 | -
Phosphatidylglycerol:Membrane-Derived-Oligosaccharide-D-Glucose Glycerophosphotransferase | Phosphatidylglycerol + Diglucosyl-diacylglycerol <-> Glycerophosphoglycoglycerolipid + 1,2-Diacyl-sn-glycerol | cytosol | 2.7.8.20 | sif:Sinf_1175 or slu:KE3_1241 | -
UDPglucose:1,2-diacylglycerol 3-D-glucosyltransferase | 1,2-Diacyl-sn-glycerol + UDP-glucose <-> Glcbeta1->3acyl2Gro + UDP | cytosol | 2.4.1.157, 2.4.1.336 | mko:MKLM6_1824 | -
ATP:1,2-diacylglycerol 3-phosphotransferase | ATP + 1,2-Diacyl-sn-glycerol <-> 1,2-diacyl-sn-glycerol 3-phosphate + ADP + H+ | cytosol | 2.7.1.107 | vcp:H9L18_02920 or apr:Apre_0330 or sif:Sinf_0609 | -

Genes: smn:SMA_0216, mko:MKLM6_1824, vcp:H9L18_02920, apr:Apre_0330, sif:Sinf_0609, sif:Sinf_1175, slu:KE3_1241

Subsystem: Glycerolipid metabolism